Geraniol degradation in Corynebacterium ulcerans (strain BR-AD22)
Subsystem of Path2Models BMID000000141648, a genome-scale metabolic model of Corynebacterium ulcerans (strain BR-AD22). It holds 1 reaction and 1 gene.
The model assigns no subsystems; reactions are grouped by the KEGG pathway of their KEGG reaction, so a group may be only a fragment of its pathway. Arrows are two-way because the pipeline did not curate directions.

1. 3-hydroxy-5-methylhex-4-enoyl-CoA hydro-lyase, EC 4.2.1.-, 4.2.1.17
   H2O + (2E)-5-methylhexa-2,4-dienoyl-CoA <-> 3-hydroxy-5-methylhex-4-enoyl-CoA  (intracellular)
   Genes: CULC22_00661
   KEGG R08093